Galactose metabolism in an organism or community that the file does not name
Subsystem of Faecalibacterium_SEED_model (itsamit/Type-2-diabetes), a genome-scale metabolic model of an organism or community that the file does not name. It holds 9 reactions and 10 genes.
The model file names no subsystems; reactions are grouped by the subsystem or pathway that their identifiers have in BiGG, VMH, KEGG or MetaCyc, so a group may be only a fragment of its pathway.

reaction | equation | compartment | EC | gene rule | PMID
rxn02314_c0: ATP:D-tagatose-6-phosphate 1-phosphotransferase | ATP + D-Tagatose 6-phosphate ⇌ ADP + H+ + D-Tagatose 1,6-biphosphate | cytosol_0 | 2.7.1.11, 2.7.1.144, 2.7.1.56 | (unknown gene and fig|6666666.1102738.peg.1153) or (fig|6666666.1102738.peg.168 or fig|6666666.1102738.peg.1141) or (fig|6666666.1102738.peg.1615 or fig|6666666.1102738.peg.349) | -
rxn00214_c0: UDPglucose 4-epimerase | UDP-glucose ⇌ UDP-galactose | cytosol_0 | 5.1.3.2 | fig|6666666.1102738.peg.1947 | -
rxn00358_c0: UDP-D-galactopyranose furanomutase | UDP-galactose ⇌ UDP-D-galacto-1,4-furanose | cytosol_0 | 5.4.99.9 | fig|6666666.1102738.peg.430 or fig|6666666.1102738.peg.1504 | -
rxn00355_c0: UTP alpha D galactose 1 phosphate uridylyltransferase | UTP + D-Galactose 1-phosphate ⇌ PPi + UDP-galactose | cytosol_0 | 2.7.7.10 | fig|6666666.1102738.peg.350 | -
rxn02596_c0: a-galactosidase (stachyose) | H2O + Stachyose → Galactose + Melitose | cytosol_0 | 3.2.1.22 | fig|6666666.1102738.peg.1536 | -
rxn00817_c0: melibiose galactohydrolase | H2O + Melibiose ⇌ D-Glucose + Galactose | cytosol_0 | 3.2.1.22 | fig|6666666.1102738.peg.1536 | -
rxn00808_c0: ATP:D-galactose 1-phosphotransferase | ATP + Galactose ⇌ ADP + H+ + D-Galactose 1-phosphate | cytosol_0 | 2.7.1.6 | fig|6666666.1102738.peg.1615 or fig|6666666.1102738.peg.349 | -
rxn00818_c0: Raffinose galactohydrolase | H2O + Melitose → Sucrose + Galactose | cytosol_0 | 3.2.1.22 | fig|6666666.1102738.peg.1536 | -
rxn03838_c0: rxn03838 | H2O + Manninotriose → Galactose + Melibiose | cytosol_0 | 3.2.1.22 | fig|6666666.1102738.peg.1536 | -

Genes: fig|6666666.1102738.peg.1153, fig|6666666.1102738.peg.168, fig|6666666.1102738.peg.1141, fig|6666666.1102738.peg.1615, fig|6666666.1102738.peg.349, fig|6666666.1102738.peg.1947, fig|6666666.1102738.peg.430, fig|6666666.1102738.peg.1504, fig|6666666.1102738.peg.1536, fig|6666666.1102738.peg.350